One subsystem of AGORA 1.03 Dorea longicatena DSM 13814, a genome-scale metabolic model of Dorea longicatena DSM 13814: 15 reactions and 22 genes.

1. Phosphopentomutase, EC 5.4.2, 5.4.2.2, 5.4.2.7
   alpha-D-Ribose 1-phosphate <=> alpha-D-Ribose 5-phosphate  (cytosol)
   Genes: 411462.6.peg.2275 or 411462.6.peg.66

2. Phosphoribosylpyrophosphate Synthetase, EC 2.7.6.1
   ATP + alpha-D-Ribose 5-phosphate <=> AMP + proton + 5-Phospho-alpha-D-ribose 1-diphosphate  (cytosol)
   Genes: 411462.6.peg.1352 or 411462.6.peg.644

3. Ribose-5-Phosphate Isomerase, EC 5.3.1.6
   alpha-D-Ribose 5-phosphate <=> D-ribulose 5-phosphate(2-)  (cytosol)
   Genes: 411462.6.peg.1966 or 411462.6.peg.1967 or 411462.6.peg.2285

4. Ribulose 5-Phosphate 3-Epimerase, EC 5.1.3.1
   D-ribulose 5-phosphate(2-) <=> D-xylulose 5-phosphate(2-)  (cytosol)
   Genes: 411462.6.peg.1615

5. Transketolase, EC 2.2.1.1
   alpha-D-Ribose 5-phosphate + D-xylulose 5-phosphate(2-) <=> Glyceraldehyde 3-phosphate + Sedoheptulose 7-phosphate  (cytosol)
   Genes: 411462.6.peg.1322 and 411462.6.peg.1323

6. 2-Deoxy-D-ribose-5-phosphate acetaldehyde-lyase
   2-deoxy-D-ribose 5-phosphate(2-) <=> acetaldehyde + Glyceraldehyde 3-phosphate  (cytosol)
   Genes: 411462.6.peg.2276

7. Transaldolase, EC 2.2.1.2
   Glyceraldehyde 3-phosphate + Sedoheptulose 7-phosphate <=> D-Erythrose 4-phosphate + D-Fructose 6-phosphate  (cytosol)
   Genes: 411462.6.peg.1324

8. Sedoheptulose 1,7-bisphosphate D-glyceraldehyde-3-phosphate-lyase, EC 4.1.2, 4.1.2.13
   Sedoheptulose 1,7-bisphosphate <=> Dihydroxyacetone phosphate + D-Erythrose 4-phosphate  (cytosol)
   Genes: 411462.6.peg.1989 or 411462.6.peg.2309

9. Transketolase, EC 2.2.1.1
   D-Erythrose 4-phosphate + D-xylulose 5-phosphate(2-) <=> D-Fructose 6-phosphate + Glyceraldehyde 3-phosphate  (cytosol)
   Genes: 411462.6.peg.1322 and 411462.6.peg.1323

10. ATPSedoheptulose 7-phosphate 1-phosphotransferase, EC 2.7.1, 2.7.1.11
   ATP + Sedoheptulose 7-phosphate => ADP + proton + Sedoheptulose 1,7-bisphosphate  (cytosol)
   Genes: (411462.6.peg.1329 and 411462.6.peg.1330) or 411462.6.peg.1358 or 411462.6.peg.1651 or 411462.6.peg.806

11. D-Xylulose 5-phosphate D-glyceraldehyde-3-phosphate-lyase
   hydrogenphosphate + D-xylulose 5-phosphate(2-) => Acetyl phosphate + Glyceraldehyde 3-phosphate + Water  (cytosol)
   Genes: 411462.6.peg.1693

12. D-Ribulokinase
   ATP + D-ribulose => ADP + proton + D-ribulose 5-phosphate(2-)  (cytosol)
   Genes: 411462.6.peg.2531

13. L-ribulokinase (L-ribulose), EC 2.7.1.16
   ATP + L-Ribulose => ADP + proton + L-Ribulose 5-phosphate  (cytosol)
   Genes: 411462.6.peg.2531

14. Xylulokinase, EC 2.7.1.17
   ATP + D-xylulose => ADP + proton + D-xylulose 5-phosphate(2-)  (cytosol)
   Genes: 411462.6.peg.1955

15. 2-Deoxy-D-Ribose 1-Phosphate 1, 5-Phosphomutase Ec:5.4.2.7
   2-Deoxy-D-ribose 1-phosphate <=> 2-deoxy-D-ribose 5-phosphate(2-)  (cytosol)
   Genes: 411462.6.peg.2275 or 411462.6.peg.66

Subsystem: Pentose phosphate pathway